Terpenoid backbone biosynthesis in Bartonella clarridgeiae 73
Subsystem of KBase model GCF_000253015.1, a genome-scale metabolic model of Bartonella clarridgeiae 73. It holds 12 reactions and 4 genes.
The model file names no subsystems; reactions are grouped by the subsystem or pathway that their identifiers have in BiGG, VMH, KEGG or MetaCyc, so a group may be only a fragment of its pathway.

1. dimethyallyl diphosphate:NADP+ oxidoreductase (rxn04996_c0), EC 1.17.1.2
   NADPH + H+ + 1-Hydroxy-2-methyl-2-butenyl 4-diphosphate => H2O + NADP + DMAPP  (cytosol)
   Genes: BARCL_RS01580

2. Dimethylallyl-diphosphate:isopentenyl-diphosphate (rxn01213_c0), EC 2.5.1.1
   Isopentenyldiphosphate + DMAPP => PPi + H+ + Geranyldiphosphate  (cytosol)
   Genes: BARCL_RS05850

3. Geranyl-diphosphate:isopentenyl-diphosphate geranyltrans-transferase (rxn01466_c0), EC 2.5.1.10
   Isopentenyldiphosphate + Geranyldiphosphate => PPi + H+ + Farnesyldiphosphate  (cytosol)
   Genes: BARCL_RS05850

4. (2E,6E)-farnesyl-diphosphate:isopentenyl-diphosphate farnesyltranstransferase (adding 3 isopentenyl units) (rxn13477_c0), EC 2.5.1.83
   3 Isopentenyldiphosphate + Farnesyldiphosphate => 3 PPi + 3 H+ + all-trans-Hexaprenyl diphosphate  (cytosol)

5. Undecaprenyl diphosphate synthase (rxn09345_c0), EC 2.5.1.31
   8 Isopentenyldiphosphate + Farnesyldiphosphate => 8 PPi + 8 H+ + Bactoprenyl diphosphate  (cytosol)

6. 1-hydroxy-2-methyl-2-(E)-butenyl 4-diphosphate reductase (dmpp) (rxn08352_c0), EC 1.17.1.2
   NADH + H+ + 1-Hydroxy-2-methyl-2-butenyl 4-diphosphate => H2O + NAD + DMAPP  (cytosol)
   Genes: BARCL_RS01580

7. isopentenyl-diphosphate:NAD+ oxidoreductase (rxn08756_c0), EC 1.17.1.2
   NADH + H+ + 1-Hydroxy-2-methyl-2-butenyl 4-diphosphate => H2O + NAD + Isopentenyldiphosphate  (cytosol)
   Genes: BARCL_RS01580

8. isopentenyl-diphosphate:NAD(P)+ oxidoreductase (rxn04113_c0), EC 1.17.1.2
   NADPH + H+ + 1-Hydroxy-2-methyl-2-butenyl 4-diphosphate => H2O + NADP + Isopentenyldiphosphate  (cytosol)
   Genes: BARCL_RS01580

9. 1-Deoxy-D-xylulose-5-phosphate isomeroreductase (rxn03958_c0), EC 1.1.1.267
   NADPH + H+ + 1-deoxy-D-xylulose5-phosphate => NADP + 2-C-methyl-D-erythritol4-phosphate  (cytosol)

10. CTP: 2-C-Methyl-D-erythritol 4-phosphate cytidylyltransferase (rxn03907_c0), EC 2.7.7.60
   CTP + 2-C-methyl-D-erythritol4-phosphate <=> PPi + 4--cytidine5-diphospho-2-C-methyl-D-erythritol  (cytosol)
   Genes: BARCL_RS02690

11. ATP:4-(Cytidine 5'-diphospho)-2-C-methyl-D-erythritol 2-phosphotransferase (rxn03908_c0), EC 2.7.1.148
   ATP + 4--cytidine5-diphospho-2-C-methyl-D-erythritol <=> ADP + H+ + 2-phospho-4--cytidine5-diphospho-2-C-methyl-D-erythritol  (cytosol)
   Genes: BARCL_RS04820

12. 2-Phospho-4-(cytidine 5'-diphospho)-2-C-methyl-D-erythritol CMP-lyase (cyclizing) (rxn03910_c0), EC 4.6.1.12
   2-phospho-4--cytidine5-diphospho-2-C-methyl-D-erythritol <=> CMP + 2-C-methyl-D-erythritol2-4-cyclodiphosphate  (cytosol)
   Genes: BARCL_RS02690

Genes: BARCL_RS01580, BARCL_RS02690, BARCL_RS04820, BARCL_RS05850